One subsystem of Gut microbiome atlas model msp_0324, a genome-scale metabolic model of Alistipes sp. cv1 (metagenomic species pangenome msp_0324): 18 reactions.
The model file names no subsystems; reactions are grouped by the subsystem or pathway that their identifiers have in BiGG, VMH, KEGG or MetaCyc, so a group may be only a fragment of its pathway.

- L-Serine + indol → H2O + L-Tryptophan in the cytosol. L-Serine hydro-lyase (adding indoleglycerol-phosphate) (EC 4.2.1.20), no gene assigned.
- H+ + Pretyrosine → H2O + CO2 + L-Phenylalanine in the cytosol. L-Arogenate hydro-lyase (decarboxylating) (EC 4.2.1.51, 4.2.1.91), no gene assigned.
- H2O + Phosphoenolpyruvate + D-Erythrose4-phosphate → Phosphate + H+ + DAHP in the cytosol. Phosphoenolpyruvate:D-erythrose-4-phosphate (EC 2.5.1.54, 4.1.2.15), no gene assigned.
- DAHP → Phosphate + H+ + 5-Dehydroquinate in the cytosol. 2-Dehydro-3-deoxy-D-arabino-heptonate 7-phosphate phosphate-lyase (EC 4.2.3.4, 4.6.1.3), no gene assigned.
- 5-Dehydroquinate → H2O + 3-Dehydroshikimate in the cytosol. 3-Dehydroquinate hydro-lyase (EC 4.2.1.10), no gene assigned.
- NADP + Shikimate ⇌ NADPH + H+ + 3-Dehydroshikimate in the cytosol. Shikimate:NADP+ 5-oxidoreductase (EC 1.1.1.25, 1.1.1.282), no gene assigned.
- Glyceraldehyde3-phosphate + indol → Indoleglycerol phosphate in the cytosol. (1S,2R)-1-C-(indol-3-yl)glycerol 3-phosphate (EC 4.1.2.8, 4.2.1.20), no gene assigned.
- ATP + Shikimate → ADP + 3-phosphoshikimate in the cytosol. ATP:shikimate 3-phosphotransferase (EC 2.7.1.71), no gene assigned.
- Phosphoenolpyruvate + 3-phosphoshikimate ⇌ Phosphate + H+ + 5-O--1-Carboxyvinyl-3-phosphoshikimate in the cytosol. Phosphoenolpyruvate:3-phosphoshikimate (EC 2.5.1.19), no gene assigned.
- 5-O--1-Carboxyvinyl-3-phosphoshikimate → Phosphate + H+ + Chorismate in the cytosol. 5-O-(1-Carboxyvinyl)-3-phosphoshikimate phosphate-lyase (EC 4.2.3.5), no gene assigned.
- NH3 + Chorismate → H2O + Pyruvate + H+ + Anthranilate in the cytosol. Chorismate pyruvate-lyase (amino-accepting) (EC 4.1.3.27), no gene assigned.
- Anthranilate + PRPP → PPi + N-5-phosphoribosyl-anthranilate in the cytosol. N-(5-Phospho-D-ribosyl)anthranilate:pyrophosphate (EC 2.4.2.18), no gene assigned.
- N-5-phosphoribosyl-anthranilate ⇌ 1-(2-carboxyphenylamino)-1-deoxyribulose 5-phosphate in the cytosol. N-(5-Phospho-beta-D-ribosyl)anthranilate ketol-isomerase (EC 5.3.1.24), no gene assigned.
- H+ + 1-(2-carboxyphenylamino)-1-deoxyribulose 5-phosphate → H2O + CO2 + Indoleglycerol phosphate in the cytosol. 1-(2-Carboxyphenylamino)-1-deoxy-D-ribulose-5-phosphate (EC 4.1.1.48), no gene assigned.
- L-Glutamine + Chorismate → Pyruvate + L-Glutamate + H+ + Anthranilate in the cytosol. Chorismate pyruvate-lyase (amino-accepting) (EC 4.1.3.27), no gene assigned.
- Chorismate → Prephenate in the cytosol. Chorismate pyruvatemutase (EC 5.4.99.5), no gene assigned.
- H+ + Prephenate → H2O + CO2 + Phenylpyruvate in the cytosol. Prephenate hydro-lyase (decarboxylating) (EC 4.2.1.51, 4.2.1.91), no gene assigned.
- NAD + Prephenate → NADH + CO2 + p-hydroxyphenylpyruvate in the cytosol. Prephenate:NAD+ oxidoreductase(decarboxylating) (EC 1.3.1.12, 1.3.1.43, 1.3.1.52), no gene assigned.

Subsystem: Phenylalanine, tyrosine and tryptophan biosynthesis